Methionine Metabolism in Helicobacter apodemus MIT 03 7007
Subsystem of EMBL GEMs Helicobacter apodemus MIT 03 7007, a genome-scale metabolic model of Helicobacter apodemus MIT 03 7007. It holds 19 reactions and 10 genes.
The model file names no subsystems; reactions are grouped by the subsystem or pathway that their identifiers have in BiGG, VMH, KEGG or MetaCyc, so a group may be only a fragment of its pathway.

1. Homoserine O trans acetylase (HSERTA), EC 2.3.1.31
   Acetyl-CoA + L-Homoserine <=> Coenzyme A + O Acetyl L homoserine  (cytosol)
   Genes: WP_034555122.1 or WP_084590162.1

2. O acetylhomoserine  thiol  lyase (AHSERL2), EC 2.5.1.49
   Hydrogen sulfide + O Acetyl L homoserine => Acetate + H+ + L-Homocysteine  (cytosol)
   Genes: WP_034552627.1 or WP_034555122.1

3. Homocysteine S-methyltransferase (HCYSMT), EC 2.1.1.10
   S-Adenosyl-L-methionine + L-Homocysteine => S-Adenosyl-L-homocysteine + H+ + L-Methionine  (cytosol)
   Genes: WP_052087350.1

4. S-adenosylhomocysteine nucleosidase (AHCYSNS), EC 3.2.2.9
   S-Adenosyl-L-homocysteine + H2O => Adenine + S-Ribosyl-L-homocysteine  (cytosol)
   Genes: WP_034555013.1

5. S-ribosylhomocysteine cleavage enzyme (RHCCE), EC 4.4.1.21
   S-Ribosyl-L-homocysteine => 4,5-dihydroxy-2,3-pentanedione + L-Homocysteine  (cytosol)
   Genes: WP_034552282.1

6. 4,5-dihydroxy-2,3-pentanedione cyclization (spontaneous) (DHPTDCs)
   4,5-dihydroxy-2,3-pentanedione => H2O + 4-hydroxy-5-methyl-3(2H)-furanone  (cytosol)
   Genes: none (spontaneous)

7. 4,5-dihydroxy-2,3-pentanedione cyclization (spontaneous) (DHPTDCs2)
   4,5-dihydroxy-2,3-pentanedione => (2R,4S)-2-methyl-2,4-dihydroxydihydrofuran-3-one  (cytosol)
   Genes: none (spontaneous)

8. (2R,4S)-2-methyl-2,3,3,4-tetrahydroxytetrahydrofuran synthesis (spontaneous) (MTHTHFSs)
   H2O + (2R,4S)-2-methyl-2,4-dihydroxydihydrofuran-3-one => (2R,4S)-2-methyl-2,3,3,4-tetrahydroxytetrahydrofuran  (cytosol)
   Genes: none (spontaneous)

9. Methionine synthase (METS), EC 2.1.1.13
   5-Methyltetrahydrofolate + L-Homocysteine => H+ + L-Methionine + 5,6,7,8-Tetrahydrofolate  (cytosol)
   Genes: WP_034554515.1 or WP_034554880.1

10. Methionine adenosyltransferase (METAT), EC 2.5.1.6
   ATP + H2O + L-Methionine => S-Adenosyl-L-methionine + Phosphate + Diphosphate  (cytosol)
   Genes: WP_034553672.1

11. Methionine oxidation 2 (spontaneous) (METOX2s)
   Hydrogen peroxide + L-Methionine => H2O + L-methionine-R-sulfoxide  (cytosol)
   Genes: none (spontaneous)

12. L-methionine-R-sulfoxide reductase (METSOXR2), EC 1.8.4.14
   L-methionine-R-sulfoxide + Reduced thioredoxin => H2O + L-Methionine + Oxidized thioredoxin  (cytosol)
   Genes: WP_034554879.1

13. METS (METS_1), EC 2.1.1.13
   5-Methyltetrahydrofolate + L-Homocysteine => L-Methionine + 5,6,7,8-Tetrahydrofolate  (cytosol)
   Genes: WP_034554515.1

14. Metb1 (METB1), EC 2.5.1.48
   L-Cysteine + O Acetyl L homoserine => Acetate + L-Cystathionine + H+  (cytosol)
   Genes: WP_034552627.1

15. Cystathionine g lyase (CYSTGL), EC 4.4.1.1
   L-Cystathionine + H2O => 2-Oxobutanoate + L-Cysteine + Ammonium  (cytosol)
   Genes: WP_034552627.1

16. O-succinylhomoserine lyase (L-cysteine) (SHSL1), EC 2.5.1.48
   L-Cysteine + O-Succinyl-L-homoserine => L-Cystathionine + H+ + Succinate  (cytosol)
   Genes: WP_034552627.1

17. Homoserine O-succinyltransferase (HSST), EC 2.3.1.46
   L-Homoserine + Succinyl-CoA => Coenzyme A + O-Succinyl-L-homoserine  (cytosol)
   Genes: WP_084590162.1

18. O-succinylhomoserine lyase (H2S) (SHSL2r), EC 2.5.1.48
   Hydrogen sulfide + O-Succinyl-L-homoserine => H+ + L-Homocysteine + Succinate  (cytosol)
   Genes: WP_034552627.1 or WP_034555122.1

19. O succinylhomoserine lyase  elimination   reversible (SHSL4r), EC 4.2.99.9
   H2O + O-Succinyl-L-homoserine => 2-Oxobutanoate + H+ + Ammonium + Succinate  (cytosol)
   Genes: WP_034552627.1

Genes: WP_034555013.1, WP_034552627.1, WP_034555122.1, WP_052087350.1, WP_084590162.1, WP_034553672.1, WP_034554515.1, WP_034554880.1, WP_034554879.1, WP_034552282.1